553174.6 (emmamglass/ProbioticsAndWomensHealth): Phenylalanine metabolism
Organism: Prevotella melaninogenica ATCC 25845
9 reactions and 11 genes.
The model file names no subsystems; reactions are grouped by the subsystem or pathway that their identifiers have in BiGG, VMH, KEGG or MetaCyc, so a group may be only a fragment of its pathway.
Identifiers like pmz:HMPREF0659_A6336 are KEGG genes, often of other species, which seem to stand in for this genome's matching genes.

1. Caffeoyl-CoA O-methyltransferase (rxn33688_c), EC 2.1.1.104
   S-Adenosyl-L-methionine + Caffeoyl-CoA <-> S-Adenosyl-homocysteine + Feruloyl-CoA + H+  (cytosol)
   Genes: pmz:HMPREF0659_A6336

2. 2-phenylacetamide amidohydrolase (rxn32389_c), EC 3.5.1.4
   2-Phenylacetamide + H2O + H+ <-> PACT + NH3  (cytosol)
   Genes: lagg:B0E33_10030

3. Phenylacetate-Coa Ligase (rxn30045_c), EC 6.2.1.30
   ATP + CoA + PACT -> PPi + AMP + 2 H+ + Phenylacetyl-CoA  (cytosol)
   Genes: dov:DSCO28_35770 or dwd:DSCW_47150

4. Phenylacetyl-Coa:Oxygen Oxidoreductase (1,2-Epoxidizing) (rxn16679_c), EC 1.14.13.149
   Phenylacetyl-CoA + NADPH + O2 + H+ -> 2-(1,2-Epoxy-1,2-dihydrophenyl)acetyl-CoA + H2O + NADP  (cytosol)
   Genes: far:ABE41_003835

5. trans-Cinnamate,NADH:oxygen oxidoreductase (2,3-hydroxylating) (rxn04598_c), EC 1.14.12.19
   (E)-Cinnamate + NADH + O2 + H+ -> cis-3-(3-Carboxyethenyl)-3,5-cyclohexadiene-1,2-diol + NAD  (cytosol)
   Genes: sauo:BV401_13670

6. 3-phenylpropanoate,NADH:oxygen oxidoreductase (2,3-hydroxylating) (rxn04597_c), EC 1.14.12.19
   Phenylpropanoate + NADH + O2 + H+ -> cis-3-(3-carboxyethyl)-3,5-cyclohexadiene-1,2-diol + NAD  (cytosol)
   Genes: sauo:BV401_13670

7. Phenylalanine Transaminase (rxn38254_c), EC 2.6.1.1, 2.6.1.5, 2.6.1.57
   Phenylpyruvate + L-Glutamate <-> L-Phenylalanine + 2-Oxoglutarate  (cytosol)
   Genes: pmz:HMPREF0659_A5403 or mdv:C5Q96_00430 or pmz:HMPREF0659_A6790 or pmz:HMPREF0659_A6793

8. 3-oxo-5,6-dehydrosuberyl-CoA thiolase (rxn38535_c), EC 2.3.1.16
   (5Z)-7-carboxy-3-oxohept-5-enoyl-CoA + CoA <-> 5-Carboxy-2-pentenoyl-CoA + Acetyl-CoA  (cytosol)
   Genes: aalg:AREALGSMS7_02917

9. 2-(1,2-Epoxy-1,2-Dihydrophenyl)Acetyl-Coa Isomerase (rxn16678_c), EC 5.3.3.18
   2-Oxepin-2(3H)-ylideneacetyl-CoA -> 2-(1,2-Epoxy-1,2-dihydrophenyl)acetyl-CoA  (cytosol)
   Genes: aalg:AREALGSMS7_02917